xanthine and xanthosine salvage in an organism or community that the file does not name
Subsystem of GCA_025147485.1 (dienerlab/2026_strain_course), a genome-scale metabolic model of an organism or community that the file does not name. It holds 13 reactions and 3 genes.

1. Adenosine:phosphate alpha-D-ribosyltransferase, EC 2.4.2.1
   Phosphate + Adenosine <=> Adenine + Ribose 1-phosphate  (cytosol)
   Genes: CP102263_1_1694 or CP102263_1_1890

2. Deoxyadenosine:orthophosphate ribosyltransferase, EC 2.4.2.1
   Phosphate + Deoxyadenosine <=> Adenine + deoxyribose-1-phosphate  (cytosol)
   Genes: CP102263_1_1694 or CP102263_1_1890

3. Deoxyguanosine:orthophosphate ribosyltransferase, EC 2.4.2.1
   Phosphate + Deoxyguanosine <=> Guanine + deoxyribose-1-phosphate  (cytosol)
   Genes: CP102263_1_1694 or CP102263_1_1890

4. GMP:diphosphate 5-phospho-alpha-D-ribosyltransferase, EC 2.4.2.7
   PRPP + Guanine => H+ + PPi + GMP  (cytosol)
   Genes: CP102263_1_1030

5. guanosine:phosphate alpha-D-ribosyltransferase, EC 2.4.2.1
   Phosphate + Guanosine <=> Ribose 1-phosphate + Guanine  (cytosol)
   Genes: CP102263_1_1694 or CP102263_1_1890

6. inosine:phosphate alpha-D-ribosyltransferase, EC 2.4.2.1
   Phosphate + Inosine <=> Ribose 1-phosphate + HYXN  (cytosol)
   Genes: CP102263_1_1694 or CP102263_1_1890

7. Deoxyinosine:orthophosphate ribosyltransferase, EC 2.4.2.1
   Phosphate + Deoxyinosine <=> HYXN + deoxyribose-1-phosphate  (cytosol)
   Genes: CP102263_1_1694 or CP102263_1_1890

8. deoxyuridine:orthophosphate 2-deoxy-D-ribosyltransferase, EC 2.4.2.1
   Phosphate + Deoxyuridine <=> Uracil + deoxyribose-1-phosphate  (cytosol)
   Genes: CP102263_1_1694 or CP102263_1_1890

9. purine-nucleoside:phosphate ribosyltransferase, EC 2.4.2.1
   Phosphate + Nebularine <=> Ribose 1-phosphate + Purine  (cytosol)
   Genes: CP102263_1_1694 or CP102263_1_1890

10. N-Ribosylnicotinamide:orthophosphate ribosyltransferase, EC 2.4.2.1
   Phosphate + N-Ribosylnicotinamide => H+ + Ribose 1-phosphate + Nicotinamide  (cytosol)
   Genes: CP102263_1_1694 or CP102263_1_1890

11. Nicotinate D-ribonucleoside:orthophosphate ribosyltransferase, EC 2.4.2.1
   Phosphate + Nicotinate D-ribonucleoside => H+ + Ribose 1-phosphate + Niacin  (cytosol)
   Genes: CP102263_1_1694 or CP102263_1_1890

12. Xanthosine:orthophosphate ribosyltransferase, EC 2.4.2.1
   Phosphate + Xanthosine => Ribose 1-phosphate + XAN  (cytosol)
   Genes: CP102263_1_1694 or CP102263_1_1890

13. XMP:pyrophosphate phosphoribosyltransferase, EC 2.4.2.8
   PRPP + XAN => H+ + PPi + XMP  (cytosol)

Genes: CP102263_1_1030, CP102263_1_1694, CP102263_1_1890